Oxidative Phosphorylation in Thermotoga neapolitana DSM 4359
Subsystem of KBase model GCF_000018945.1, a genome-scale metabolic model of Thermotoga neapolitana DSM 4359. It holds 4 reactions and 2 genes.
The model file names no subsystems; reactions are grouped by the subsystem or pathway that their identifiers have in BiGG, VMH, KEGG or MetaCyc, so a group may be only a fragment of its pathway.

reaction | equation | compartment | EC | gene rule | PMID
lactate oxidation | L-Lactate + Ubiquinone-8 => Pyruvate + Ubiquinol-8 | cytosol | 1.1.2.3 | CTN_RS03950 | -
NADH dehydrogenase (menaquinone-8 & 2 protons) | NADH [cytosol] + 3 H+ [cytosol] + Menaquinone 8 [cytosol] => NAD [cytosol] + 2 H+ [extracellular space] + Menaquinol 8 [cytosol] | several | 1.6.5.3 | CTN_RS01565 | -
NADH dehydrogenase (demethylmenaquinone-8 & 2.8 protons) | NADH [cytosol] + 3.8 H+ [cytosol] + 2-Demethylmenaquinone 8 [cytosol] <=> NAD [cytosol] + 2.8 H+ [extracellular space] + 2-Demethylmenaquinol 8 [cytosol] | several | 1.6.5.3 | CTN_RS01565 | -
L-Lactate dehydrogenase (menaquinone) | L-Lactate + Menaquinone 8 => Pyruvate + Menaquinol 8 | cytosol | 1.1.2.3 | CTN_RS03950 | -